One subsystem of AGORA 1.03 Porphyromonas somerae DSM 23386, a genome-scale metabolic model of Porphyromonas somerae DSM 23386: 21 reactions and 19 genes.

reaction | equation | compartment | EC | gene rule | PMID
L-aspartate oxidase | L-aspartate(1-) + H2O + O2 → Hydrogen peroxide + Ammonium + Oxaloacetate | cytosol | 1.4.3.16, 1.4.3.2 | g.29662.CDS.1828 or g.29662.CDS.1468 | -
L-aspartate oxidase | L-aspartate(1-) + Fumarate → H+ + Iminoaspartate + Succinate | cytosol | 1.5.99 | - | -
quinolinate synthase | Dihydroxyacetone phosphate + Iminoaspartate → 2 H2O + phosphate + quinolinate(2-) | cytosol | 2.5.1.72 | 1122975.3.peg.1833 | -
Nicotinate-Nucleotide Diphosphorylase (Carboxylating) | 2 H+ + 5-Phospho-alpha-D-ribose 1-diphosphate + quinolinate(2-) → CO2 + Nicotinate D-ribonucleotide + Diphosphate | cytosol | 2.4.2.19 | 1122975.3.peg.1832 | -
Nicotinate-Nucleotide Adenylyltransferase | ATP + H+ + Nicotinate D-ribonucleotide → Deamino-NAD+ + Diphosphate | cytosol | 2.7.7.1, 2.7.7.18 | - | -
NAD synthase (nh3) | ATP + Deamino-NAD+ + Ammonium → AMP + H+ + NAD+ + Diphosphate | cytosol | 6.3.1.5, 6.3.5.1 | 1122975.3.peg.386 | -
NAD Synthase (Glutamine-Hydrolysing) | ATP + Deamino-NAD+ + L-glutamine + H2O → AMP + L-glutamate(1-) + H+ + NAD+ + Diphosphate | cytosol | 6.3.5.1 | g.29662.CDS.935 | -
Nicotinate-nucleotide dimethylbenzimidazole phosphoribosyltransferase | 5,6-Dimethylbenzimidazole + Nicotinate D-ribonucleotide → N1-(5-Phospho-alpha-D-ribosyl)-5,6-dimethylbenzimidazole + H+ + Nicotinate | cytosol | 2.4.2.21 | g.29662.CDS.367 | -
NAPRTase | H+ + Nicotinate + 5-Phospho-alpha-D-ribose 1-diphosphate → Nicotinate D-ribonucleotide + Diphosphate | cytosol | 2.4.2.11 | g.29662.CDS.1854 | -
Nicotinate D-Ribonucleotide Phosphohydrolase | H2O + Nicotinate D-ribonucleotide → Nicotinate D-ribonucleoside + phosphate | cytosol | 3.1.3.-, 3.1.3.5 | g.29662.CDS.521 | -
nucleotide phosphatase | H+ + Nicotinate + alpha-D-Ribose 1-phosphate ⇌ Nicotinate D-ribonucleoside + phosphate | cytosol | 2.4.2.1 | g.29662.CDS.120 or g.29662.CDS.652 | -
L-aspartate oxidase | L-aspartate(1-) + O2 → Hydrogen peroxide + H+ + Iminoaspartate | cytosol | 1.4.3.16 | g.29662.CDS.1468 or g.29662.CDS.1828 | -
L-aspartate oxidase | L-aspartate(1-) + FMN → Reduced FMN + H+ + Iminoaspartate | cytosol | - | 1122975.3.peg.1831 or 1122975.3.peg.1897 | -
NAD Kinase | ATP + NAD+ → ADP + H+ + NADP+ | cytosol | 2.7.1.23 | g.29662.CDS.83 | -
NAD kinase (dTTP) | dTTP + NAD+ → dTDP + H+ + NADP+ | cytosol | 2.7.1.23 | g.29662.CDS.83 | -
NAD Nucleosidase | H2O + NAD+ → ADPribose + H+ + Nicotinamide | cytosol | 3.2.2.5, 3.2.2.6, 3.5.1.- | - | -
nicotinamidase | H2O + Nicotinamide → Nicotinate + Ammonium | cytosol | 3.5.1.19 | g.29662.CDS.777 | -
Purine-Nucleoside Phosphorylase | phosphate + N-Ribosylnicotinamide ⇌ H+ + Nicotinamide + alpha-D-Ribose 1-phosphate | cytosol | 2.4.2, 2.4.2.1 | g.29662.CDS.120 or g.29662.CDS.652 | -
NMN phosphatase | ADP + H+ + NMN → ATP + N-Ribosylnicotinamide | cytosol | - | g.29662.CDS.962 | -
NAD(P) transhydrogenase (B-specific) | NAD+ + NADPH ⇌ NADH + NADP+ | cytosol | - | (g.29662.CDS.249 or g.29662.CDS.638) or g.29662.CDS.1821 | -
NAD(P) transhydrogenase | 2 H+ [extracellular space] + NADH [cytosol] + NADP+ [cytosol] → 2 H+ [cytosol] + NAD+ [cytosol] + NADPH [cytosol] | several | 1.6.1.1 | g.29662.CDS.1821 and (g.29662.CDS.249 or g.29662.CDS.638) | -

Subsystem: NAD metabolism